# Degradation of aromatic compounds - Thiopseudomonas alkaliphila
KEGG pathway pbb01220
Organism: Thiopseudomonas alkaliphila (Prokaryotes > Bacteria > other Gammaproteobacteria > Thiopseudomonas)
Derived from the reference map by orthology, which does not show that the pathway is active here.
Class: Pathway map

[Reactions]
- 2-Carboxy-2,5-dihydro-5-oxofuran-2-acetate => 2-Oxo-2,3-dihydrofuran-5-acetate. 2-Carboxy-2,5-dihydro-5-oxofuran-2-acetate <=> 2-Oxo-2,3-dihydrofuran-5-acetate + CO2 (R03470, EC 4.1.1.44). Catalysed by 4-carboxymuconolactone decarboxylase: AKN87_04515, AKN87_04690.
- Phenol => 4-Hydroxybenzoate. 4-Hydroxybenzoate <=> Phenol + CO2 (R01238, EC 4.1.1.61). Catalysed by flavin prenyltransferase: AKN87_06530.
- 1-Hydroxymethylnaphthalene => 1-Naphthaldehyde. 1-Hydroxymethylnaphthalene + NAD+ <=> 1-Naphthaldehyde + NADH + H+ (R06917, EC 1.1.1.1). Catalysed by S-(hydroxymethyl)glutathione dehydrogenase / alcohol dehydrogenase: AKN87_02130; alcohol dehydrogenase: AKN87_00850.
- (2-Naphthyl)methanol => 2-Naphthaldehyde. (2-Naphthyl)methanol + NAD+ <=> 2-Naphthaldehyde + NADH + H+ (R06927, EC 1.1.1.1). Catalysed by S-(hydroxymethyl)glutathione dehydrogenase / alcohol dehydrogenase: AKN87_02130; alcohol dehydrogenase: AKN87_00850.
